Organism: Pseudomonas aeruginosa
Category: Metabolic
Propagated by homology from PW001700

Steps
1. Dihydroxyacetone phosphate + Hydrogen Ion + NADPH => NADP + Glycerol 3-phosphate; catalysed by glycerol-3-phosphate dehydrogenase (aerobic); EC 1.1.1.94
2. CDP-DG(18:1(9Z)/17:0cycw7) + Glycerol 3-phosphate => Cytidine monophosphate + Hydrogen Ion + PGP(18:1(9Z)/17:0cycw7); EC 2.7.8.5
3. Water + PGP(18:1(9Z)/17:0cycw7) => PG(18:1(9Z)/17:0cycw7) + Phosphate; catalysed by phosphatidylglycerophosphatase
4. PG(18:1(9Z)/17:0cycw7) + PG(17:0cycw7/16:1(9Z)) => Glycerol + CL(17:0cycw7/16:1(9Z)/18:1(9Z)/17:0cycw7); catalysed by cardiolipin synthase (clsA); EC 2.7.8.-
5. 9,10-Methylenehexadecanoyl-CoA + Glycerol 3-phosphate => Coenzyme A + LPA(17:0cycw7/0:0); catalysed by Glycerol-3-phosphate acyltransferase (plsB)
6. LPA(17:0cycw7/0:0) + Palmitoleyl-CoA => Coenzyme A + PA(17:0cycw7/16:1(9Z))
7. Cytidine triphosphate + Hydrogen Ion + PA(17:0cycw7/16:1(9Z)) => CDP-DG(17:0cycw7/16:1(9Z)) + Pyrophosphate
8. CDP-DG(17:0cycw7/16:1(9Z)) + L-Serine => PS(17:0cycw7/16:1(9Z)) + Cytidine monophosphate + Hydrogen Ion
9. PS(17:0cycw7/16:1(9Z)) + Hydrogen Ion => PE(17:0cycw7/16:1(9Z)) + Carbon dioxide; catalysed by Phosphatidylserine decarboxylase proenzyme (psd)
10. PG(18:1(9Z)/17:0cycw7) + PE(17:0cycw7/16:1(9Z)) => Ethanolamine + CL(17:0cycw7/16:1(9Z)/18:1(9Z)/17:0cycw7)
11. LPA(17:0cycw7/0:0) + acyl-[acp] => a holo-[acyl-carrier protein] + PA(17:0cycw7/16:1(9Z)); EC 2.3.1.51
12. acyl-[acp] + Glycerol 3-phosphate => LPA(17:0cycw7/0:0) + a holo-[acyl-carrier protein]; catalysed by Glycerol-3-phosphate acyltransferase (plsB); EC 2.3.1.15

Linked pathways
Glycolysis and Pyruvate Dehydrogenase (SMP0000807) via Dihydroxyacetone phosphate

Proteins
Cardiolipin synthase A (clsA, B7V5T6); acyl-[acp]; Phosphatidylserine decarboxylase proenzyme (psd, A6VD70); Glycerol-3-phosphate acyltransferase (plsB, B7V2U0)

Metabolites
9,10-Methylenehexadecanoyl-CoA; CDP-DG(17:0cycw7/16:1(9Z)); CDP-DG(18:1(9Z)/17:0cycw7); CL(17:0cycw7/16:1(9Z)/18:1(9Z)/17:0cycw7); Carbon dioxide; Coenzyme A; Cytidine monophosphate; Cytidine triphosphate; Dihydroxyacetone phosphate; Ethanolamine; Glycerol; Glycerol 3-phosphate; Hydrogen Ion; L-Serine; LPA(17:0cycw7/0:0); NADP; NADPH; PA(17:0cycw7/16:1(9Z)); PE(17:0cycw7/16:1(9Z)); PG(17:0cycw7/16:1(9Z)); PG(18:1(9Z)/17:0cycw7); PGP(18:1(9Z)/17:0cycw7); PS(17:0cycw7/16:1(9Z)); Palmitoleyl-CoA; Phosphate; Pyrophosphate; Water; a holo-[acyl-carrier protein]

Description
Phospholipids are membrane components in P. aeruginosa. All phospholipids contain sn-glycerol-3-phosphate esterified with fatty acids at the sn-1 and sn-2 positions. The reaction starts from a glycerone phosphate (dihydroxyacetone phosphate) produced in glycolysis. The glycerone phosphate is transformed into an sn-glycerol 3-phosphate (glycerol 3 phosphate) by NADPH-driven glycerol-3-phosphate dehydrogenase. sn-Glycerol 3-phosphate is transformed to a 1-acyl-sn-glycerol 3-phosphate (lysophosphatidic acid). This can be achieved by an sn-glycerol-3-phosphate acyltransferase that interacts either with a long-chain acyl-CoA or with an acyl-[acp]. The 1-acyl-sn-glycerol 3-phosphate is transformed into a 1,2-diacyl-sn-glycerol 3-phosphate (phosphatidic acid) through a 1-acylglycerol-3-phosphate O-acyltransferase. This compound is then converted into a CPD-diacylglycerol through a CTP phosphatidate cytididyltransferase. CPD-diacylglycerol can be transformed either into an L-1-phosphatidylserine or an L-1-phosphatidylglycerol-phosphate through a phosphatidylserine synthase or a phosphatidylglycerophosphate synthase, respectively. The L-1-phosphatidylserine transforms into L-1-phosphatidylethanolamine through a phosphatidylserine decarboxylase. On the other hand, L-1-phosphatidylglycerol-phosphate gets transformed into an L-1-phosphatidyl-glycerol through a phosphatidylglycerophosphatase. These 2 products combine to produce a cardiolipin and an ethanolamine. The L-1 phosphatidyl-glycerol can also interact with cardiolipin synthase resulting in a glycerol and a cardiolipin.

Pathway: Phospholipid Biosynthesis CL(17:0cycw7/16:1(9Z)/18:1(9Z)/17:0cycw7) (SMP0122025, PW123333)